Thiamine metabolism in Streptococcus suis A7
Subsystem of Path2Models BMID000000142569, a genome-scale metabolic model of Streptococcus suis A7. It holds 9 reactions and 8 genes.
The model assigns no subsystems; reactions are grouped by the KEGG pathway of their KEGG reaction, so a group may be only a fragment of its pathway. Arrows are two-way because the pipeline did not curate directions.

1. ATP:thiamine-diphosphate phosphotransferase, EC 2.7.4.15, 2.7.6.2
   Thiamin triphosphate + ADP <-> ATP + Thiamine diphosphate  (intracellular)
   Genes: SSUA7_1814

2. ATP:thiamine diphosphotransferase, EC 2.7.6.2
   H(+) + AMP + Thiamine diphosphate <-> ATP + Thiamine  (intracellular)
   Genes: SSUA7_1814

3. Thiamin-triphosphate phosphohydrolase, EC 3.6.1.28
   Thiamin triphosphate + H2O <-> H(+) + Thiamine diphosphate + phosphate  (intracellular)
   Genes: SSUA7_1814

4. L-cysteine:[ThiI] sulfurtransferase, EC 2.8.1.7
   L-cysteine zwitterion + [Enzyme]-cysteine <-> L-alanine zwitterion + [Enzyme]-S-sulfanylcysteine  (intracellular)
   Genes: SSUA7_0721 or SSUA7_0934 or SSUA7_1694

5. R07461
   [Enzyme]-S-sulfanylcysteine + C15813 <-> C15814  (intracellular)
   Genes: SSUA7_0722

6. ATP:4-methyl-5-(2-hydroxyethyl)-thiazole 2-phosphotransferase, EC 2.7.1.50
   H(+) + ADP + 4-methyl-5-(2-phosphonatooxyethyl)thiazole(2-) <-> ATP + 5-(2-hydroxyethyl)-4-methylthiazole  (intracellular)
   Genes: SSUA7_0684

7. ATP:4-amino-2-methyl-5-phosphomethylpyrimidine phosphotransferase, EC 2.7.4.7
   2-Methyl-4-amino-5-hydroxymethylpyrimidine diphosphate + ADP <-> ATP + 4-amino-2-methyl-5-phosphonatomethylpyrimidine(2-)  (intracellular)
   Genes: SSUA7_0683

8. ATP:4-amino-5-hydroxymethyl-2-methylpyrimidine 5-phosphotransferase, EC 2.7.1.49
   H(+) + ADP + 4-amino-2-methyl-5-phosphonatomethylpyrimidine(2-) <-> ATP + 4-amino-5-hydroxymethyl-2-methylpyrimidine  (intracellular)
   Genes: SSUA7_0683

9. 2-methyl-4-amino-5-hydroxymethylpyrimidine-diphosphate:4-methyl-5-(2-phosphoethyl)-thiazole 2-methyl-4-aminopyridine-5-methenyltransferase, EC 2.5.1.3
   H(+) + 2-Methyl-4-amino-5-hydroxymethylpyrimidine diphosphate + 4-methyl-5-(2-phosphonatooxyethyl)thiazole(2-) <-> diphosphate(3-) + thiamine(1+) monophosphate(2-)  (intracellular)
   Genes: SSUA7_0685